A KEGG organism pathway
Organism: Frateuria soli (Prokaryotes > Bacteria > other Gammaproteobacteria > Frateuria) (part 1 of 2)
Projected from a reference pathway through KEGG orthologs, so not all of it need apply to this organism.

Reaction sequence 1
1) beta-D-Glucose 6-phosphate <=> D-Glucono-1,5-lactone 6-phosphate. beta-D-Glucose 6-phosphate + NADP+ <=> D-Glucono-1,5-lactone 6-phosphate + NADPH + H+ (R02736, EC 1.1.1.363, 1.1.1.49). Catalysed by glucose-6-phosphate 1-dehydrogenase: zwf (LQ771_15300). Alternatively: beta-D-Glucose 6-phosphate + NAD+ <=> D-Glucono-1,5-lactone 6-phosphate + NADH + H+ (R10907, EC 1.1.1.363). Catalysed by glucose-6-phosphate 1-dehydrogenase: zwf.
2) D-Glucono-1,5-lactone 6-phosphate <=> 6-Phospho-D-gluconate. D-Glucono-1,5-lactone 6-phosphate + H2O <=> 6-Phospho-D-gluconate (R02035, EC 3.1.1.31). Catalysed by 6-phosphogluconolactonase: pgl (LQ771_15305).
3) 6-Phospho-D-gluconate <=> D-Ribulose 5-phosphate. 6-Phospho-D-gluconate + NADP+ <=> D-Ribulose 5-phosphate + CO2 + NADPH + H+ (R01528, EC 1.1.1.44). Catalysed by 6-phosphogluconate dehydrogenase: gndA (LQ771_13775). Alternatively: 6-Phospho-D-gluconate + NAD+ <=> D-Ribulose 5-phosphate + CO2 + NADH + H+ (R10221, EC 1.1.1.343). Catalysed by 6-phosphogluconate dehydrogenase: gndA.
4) D-Ribulose 5-phosphate <=> D-Xylulose 5-phosphate (R01529, EC 5.1.3.1). Catalysed by ribulose-phosphate 3-epimerase: rpe (LQ771_00615).
5) From the product of step 3: D-Ribulose 5-phosphate <=> D-Ribose 5-phosphate. D-Ribose 5-phosphate <=> D-Ribulose 5-phosphate (R01056, EC 5.3.1.6). Catalysed by ribose 5-phosphate isomerase A: rpiA (LQ771_00820).
6) D-Ribose 5-phosphate + D-Xylulose 5-phosphate <=> Sedoheptulose 7-phosphate + D-Glyceraldehyde 3-phosphate. Sedoheptulose 7-phosphate + D-Glyceraldehyde 3-phosphate <=> D-Ribose 5-phosphate + D-Xylulose 5-phosphate (R01641, EC 2.2.1.1). Catalysed by transketolase: tkt (LQ771_12220).
7) Sedoheptulose 7-phosphate + D-Glyceraldehyde 3-phosphate <=> D-Erythrose 4-phosphate + D-Fructose 6-phosphate (R08575, EC 2.2.1.2). Catalysed by transaldolase: tal (LQ771_00295).
8) D-Erythrose 4-phosphate + D-Xylulose 5-phosphate <=> D-Fructose 6-phosphate + D-Glyceraldehyde 3-phosphate. D-Fructose 6-phosphate + D-Glyceraldehyde 3-phosphate <=> D-Erythrose 4-phosphate + D-Xylulose 5-phosphate (R01067, EC 2.2.1.1). Catalysed by transketolase: tkt.
9) D-Fructose 6-phosphate <=> alpha-D-Glucose 6-phosphate. alpha-D-Glucose 6-phosphate <=> D-Fructose 6-phosphate (R13199, EC 5.3.1.9). Catalysed by glucose-6-phosphate isomerase: pgi (LQ771_04205).
10) alpha-D-Glucose 6-phosphate <=> beta-D-Glucose 6-phosphate (R02739, EC 5.3.1.9). Catalysed by glucose-6-phosphate isomerase: pgi.

Reaction sequence 2 (genes listed for only part of it)
1) Oxaloacetate + Propanoyl-CoA <=> 2-Methylcitrate. 2-Methylcitrate + CoA <=> Propanoyl-CoA + Oxaloacetate + H2O (R00931, EC 2.3.3.5). Catalysed by 2-methylcitrate synthase: prpC (LQ771_09480).
2) 2-Methylcitrate <=> 2-Methyl-trans-aconitate. Reaction R11263. No gene is listed for this step.
3) 2-Methyl-trans-aconitate <=> (Z)-But-2-ene-1,2,3-tricarboxylate. Reaction R11264. No gene is listed for this step.
Alternative to steps 2-3: 2-Methylcitrate <=> (Z)-But-2-ene-1,2,3-tricarboxylate. 2-Methylcitrate <=> (Z)-But-2-ene-1,2,3-tricarboxylate + H2O (R04424, EC 4.2.1.79). Catalysed by 2-methylcitrate dehydratase: LQ771_09465.
4) (Z)-But-2-ene-1,2,3-tricarboxylate <=> (2S,3R)-3-Hydroxybutane-1,2,3-tricarboxylate. (2S,3R)-3-Hydroxybutane-1,2,3-tricarboxylate <=> (Z)-But-2-ene-1,2,3-tricarboxylate + H2O (R04425, EC 4.2.1.99). Catalysed by aconitate hydratase A / 2-methylisocitrate dehydratase: acnA (LQ771_05535).
5) (2S,3R)-3-Hydroxybutane-1,2,3-tricarboxylate <=> Succinate. (2S,3R)-3-Hydroxybutane-1,2,3-tricarboxylate <=> Pyruvate + Succinate (R00409, EC 4.1.3.30). Catalysed by isocitrate/methylisocitrate lyase: aceA (LQ771_14045); methylisocitrate lyase: prpB (LQ771_09485).
6) Succinate <=> Fumarate. Quinone + Succinate <=> Hydroquinone + Fumarate (R02164, EC 1.3.5.1). Catalysed by succinate dehydrogenase flavoprotein subunit: sdhA (LQ771_05910); succinate dehydrogenase iron-sulfur subunit: LQ771_05915; succinate dehydrogenase cytochrome b subunit: sdhC (LQ771_05900); succinate dehydrogenase membrane anchor subunit: sdhD (LQ771_05905).
7) Fumarate <=> (S)-Malate. (S)-Malate <=> Fumarate + H2O (R01082, EC 4.2.1.2). Catalysed by fumarate hydratase, class I: LQ771_02310; fumarate hydratase, class II: LQ771_08485.
8) (S)-Malate <=> Oxaloacetate. (S)-Malate + NAD+ <=> Oxaloacetate + NADH + H+ (R00342, EC 1.1.1.37). Catalysed by malate dehydrogenase: LQ771_09510.

Reaction sequence 3
1) beta-D-Glucose 6-phosphate <=> D-Glucono-1,5-lactone 6-phosphate. Reaction R02736 (zwf), as in step 1 of reaction sequence 1.
2) D-Glucono-1,5-lactone 6-phosphate <=> 6-Phospho-D-gluconate. Reaction R02035 (pgl), as in step 2 of reaction sequence 1.
3) 6-Phospho-D-gluconate <=> 2-Dehydro-3-deoxy-6-phospho-D-gluconate. 6-Phospho-D-gluconate <=> 2-Dehydro-3-deoxy-6-phospho-D-gluconate + H2O (R02036, EC 4.2.1.12). Catalysed by phosphogluconate dehydratase: edd (LQ771_15310).
4) 2-Dehydro-3-deoxy-6-phospho-D-gluconate <=> D-Glyceraldehyde 3-phosphate + Pyruvate (R05605, EC 4.1.2.14). Catalysed by 2-dehydro-3-deoxyphosphogluconate aldolase / (4S)-4-hydroxy-2-oxoglutarate aldolase: eda (LQ771_15315).

Reaction sequence 4 (genes listed for only part of it)
1) CO2 + D-Ribulose 1,5-bisphosphate <=> 3-Phospho-D-glycerate. Reaction R00024. No gene is listed for this step.
2) 3-Phospho-D-glycerate <=> 3-Phospho-D-glyceroyl phosphate. ATP + 3-Phospho-D-glycerate <=> ADP + 3-Phospho-D-glyceroyl phosphate (R01512, EC 2.7.2.3). Catalysed by phosphoglycerate kinase: LQ771_12210.
3) 3-Phospho-D-glyceroyl phosphate <=> D-Glyceraldehyde 3-phosphate. D-Glyceraldehyde 3-phosphate + Orthophosphate + NAD+ <=> 3-Phospho-D-glyceroyl phosphate + NADH + H+ (R01061, EC 1.2.1.12). Catalysed by glyceraldehyde 3-phosphate dehydrogenase (phosphorylating): gap (LQ771_12255).
4) D-Glyceraldehyde 3-phosphate <=> Glycerone phosphate (R01015, EC 5.3.1.1). Catalysed by triosephosphate isomerase (TIM): tpiA (LQ771_07640).
5) D-Glyceraldehyde 3-phosphate + Glycerone phosphate <=> D-Fructose 1,6-bisphosphate. D-Fructose 1,6-bisphosphate <=> Glycerone phosphate + D-Glyceraldehyde 3-phosphate (R01068, EC 4.1.2.13). Catalysed by fructose-bisphosphate aldolase, class I: LQ771_12230.
6) D-Fructose 1,6-bisphosphate <=> D-Fructose 6-phosphate. D-Fructose 1,6-bisphosphate + H2O <=> D-Fructose 6-phosphate + Orthophosphate (R00762, EC 3.1.3.11). Catalysed by fructose-1,6-bisphosphatase I: LQ771_14900.
7) D-Fructose 6-phosphate + D-Glyceraldehyde 3-phosphate <=> D-Erythrose 4-phosphate + D-Xylulose 5-phosphate. Reaction R01067 (tkt), as in step 8 of reaction sequence 1.
8) D-Erythrose 4-phosphate + Glycerone phosphate <=> Sedoheptulose 1,7-bisphosphate. Sedoheptulose 1,7-bisphosphate <=> Glycerone phosphate + D-Erythrose 4-phosphate (R01829, EC 4.1.2.13). Catalysed by fructose-bisphosphate aldolase, class I: LQ771_12230.
9) From the product of step 7: D-Erythrose 4-phosphate + D-Fructose 6-phosphate <=> Sedoheptulose 7-phosphate + D-Glyceraldehyde 3-phosphate. Reaction R08575 (tal), as in step 7 of reaction sequence 1.
10) From the product of step 8: Sedoheptulose 1,7-bisphosphate <=> Sedoheptulose 7-phosphate. Reaction R01845. No gene is listed for this step.
11) Sedoheptulose 7-phosphate + D-Glyceraldehyde 3-phosphate <=> D-Ribose 5-phosphate + D-Xylulose 5-phosphate. Reaction R01641 (tkt), as in step 6 of reaction sequence 1.
12) D-Ribose 5-phosphate <=> D-Ribulose 5-phosphate. Reaction R01056 (rpiA), as in step 5 of reaction sequence 1.
13) From the product of step 11: D-Xylulose 5-phosphate <=> D-Ribulose 5-phosphate. Reaction R01529 (rpe), as in step 4 of reaction sequence 1.
14) D-Ribulose 5-phosphate <=> D-Ribulose 1,5-bisphosphate. Reaction R01523. No gene is listed for this step.

Reaction sequence 5 (genes listed for only part of it)
1) Acetyl-CoA <=> Pyruvate. Reaction R01196 or R10866. No gene is listed for this step.
2) Pyruvate <=> Phosphoenolpyruvate. ATP + Pyruvate + H2O <=> AMP + Phosphoenolpyruvate + Orthophosphate (R00199, EC 2.7.9.2). Catalysed by pyruvate, water dikinase: ppsA (LQ771_08045).
3) Phosphoenolpyruvate <=> Oxaloacetate. Orthophosphate + Oxaloacetate <=> H2O + Phosphoenolpyruvate + CO2 (R00345, EC 4.1.1.31). Catalysed by phosphoenolpyruvate carboxylase: LQ771_01420.
4) Oxaloacetate <=> (S)-Malate. Reaction R00342 (LQ771_09510), as in step 8 of reaction sequence 2.
5) (S)-Malate <=> Fumarate. Reaction R01082 (LQ771_02310, LQ771_08485), as in step 7 of reaction sequence 2.
6) Fumarate <=> Succinate. Reaction R02164 (sdhA, LQ771_05915, sdhC, sdhD), as in step 6 of reaction sequence 2.
7) Succinate <=> Succinyl-CoA. ATP + Succinate + CoA <=> ADP + Orthophosphate + Succinyl-CoA (R00405, EC 6.2.1.5). Catalysed by succinyl-CoA synthetase alpha subunit: sucD (LQ771_11750); succinyl-CoA synthetase beta subunit: sucC (LQ771_11755).
8) Succinyl-CoA <=> 2-Oxoglutarate. Reaction R01197. No gene is listed for this step.
9) 2-Oxoglutarate <=> Isocitrate. Isocitrate + NADP+ <=> 2-Oxoglutarate + CO2 + NADPH + H+ (R00267, EC 1.1.1.42). Catalysed by isocitrate dehydrogenase: LQ771_13985.
10) Isocitrate <=> cis-Aconitate. Isocitrate <=> cis-Aconitate + H2O (R01900, EC 4.2.1.3). Catalysed by aconitate hydratase A / 2-methylisocitrate dehydratase: acnA.
11) cis-Aconitate <=> Citrate. Citrate <=> cis-Aconitate + H2O (R01325, EC 4.2.1.3). Catalysed by aconitate hydratase A / 2-methylisocitrate dehydratase: acnA.
12) Citrate <=> (3S)-Citryl-CoA. Reaction R01322. No gene is listed for this step.
13) (3S)-Citryl-CoA <=> Oxaloacetate + Acetyl-CoA. Reaction R00354. No gene is listed for this step.

Reaction sequence 6 (genes listed for only part of it)
1) Nitrate <=> Nitrite. Reaction R00798. No gene is listed for this step.
2) Nitrite <=> Nitric oxide. Nitric oxide + H2O + Ferricytochrome c <=> Nitrite + Ferrocytochrome c + H+ (R00783, EC 1.7.2.1). Catalysed by nitrite reductase (NO-forming): nirK (LQ771_07050), nirK (LQ771_12335). Alternatively: Nitric oxide + H2O + Oxidized azurin <=> Nitrite + Reduced azurin + H+ (R00785, EC 1.7.2.1). Catalysed by nitrite reductase (NO-forming): nirK.
3) Nitric oxide <=> Nitrous oxide. 2 Nitric oxide + 2 Ferrocytochrome c + 2 H+ <=> Nitrous oxide + 2 Ferricytochrome c + H2O (R00294, EC 1.7.2.5). Catalysed by nitric oxide reductase subunit B: LQ771_06315, LQ771_06940.
4) Nitrous oxide <=> Nitrogen. Nitrogen + 2 Ferricytochrome c + H2O <=> Nitrous oxide + 2 Ferrocytochrome c + 2 H+ (R02804, EC 1.7.2.4). Catalysed by nitrous-oxide reductase: LQ771_11300.

Further reactions
Acetyl-CoA <=> Malonyl-CoA. ATP + Acetyl-CoA + HCO3- <=> ADP + Orthophosphate + Malonyl-CoA (R00742, EC 6.4.1.2). Catalysed by acetyl-CoA carboxylase, biotin carboxylase subunit: accC (LQ771_13225); acetyl-CoA carboxylase carboxyl transferase subunit alpha: LQ771_11460; acetyl-CoA carboxylase carboxyl transferase subunit beta: accD (LQ771_05320); acetyl-CoA carboxylase biotin carboxyl carrier protein: accB (LQ771_13215).
3-Hydroxypropionyl-CoA <=> Propenoyl-CoA. 3-Hydroxypropionyl-CoA <=> Propenoyl-CoA + H2O (R03045, EC 4.2.1.17). Catalysed by 3-hydroxyacyl-CoA dehydrogenase / enoyl-CoA hydratase / 3-hydroxybutyryl-CoA epimerase: LQ771_07990.
Propenoyl-CoA <=> Propanoyl-CoA. Propanoyl-CoA + NADP+ <=> Propenoyl-CoA + NADPH + H+ (R00919, EC 1.3.1.-). Catalysed by acrylyl-CoA reductase (NADPH): LQ771_08575.
Crotonoyl-CoA <=> (S)-3-Hydroxybutanoyl-CoA. (S)-3-Hydroxybutanoyl-CoA <=> Crotonoyl-CoA + H2O (R03026, EC 4.2.1.17). Catalysed by 3-hydroxyacyl-CoA dehydrogenase / enoyl-CoA hydratase / 3-hydroxybutyryl-CoA epimerase: LQ771_07990.
(S)-3-Hydroxybutanoyl-CoA <=> Acetoacetyl-CoA. (S)-3-Hydroxybutanoyl-CoA + NAD+ <=> Acetoacetyl-CoA + NADH + H+ (R01975, EC 1.1.1.35). Catalysed by 3-hydroxyacyl-CoA dehydrogenase / enoyl-CoA hydratase / 3-hydroxybutyryl-CoA epimerase: LQ771_07990; 3-hydroxyacyl-CoA dehydrogenase: LQ771_07430.
Acetoacetyl-CoA <=> Acetyl-CoA. 2 Acetyl-CoA <=> CoA + Acetoacetyl-CoA (R00238, EC 2.3.1.16, 2.3.1.9). Catalysed by acetyl-CoA C-acetyltransferase: LQ771_10485, LQ771_14695; acetyl-CoA acyltransferase: LQ771_07435.
2-Hydroxymuconate semialdehyde <=> 2-Hydroxymuconate. 2-Hydroxymuconate semialdehyde + NAD+ + H2O <=> 2-Hydroxymuconate + NADH + H+ (R02762, EC 1.2.1.85). Catalysed by aminomuconate-semialdehyde/2-hydroxymuconate-6-semialdehyde dehydrogenase: LQ771_09720.
2-Hydroxymuconate <=> gamma-Oxalocrotonate (R03966, EC 5.3.2.6). Catalysed by 4-oxalocrotonate tautomerase: LQ771_06785.
2-Hydroxy-5-methyl-cis,cis-muconic semialdehyde <=> 2-Hydroxy-5-methyl-cis,cis-muconate. 2-Hydroxy-5-methyl-cis,cis-muconic semialdehyde + NAD+ + H2O <=> 2-Hydroxy-5-methyl-cis,cis-muconate + NADH + H+ (R05353, EC 1.2.1.85). Catalysed by aminomuconate-semialdehyde/2-hydroxymuconate-6-semialdehyde dehydrogenase: LQ771_09720.
2-Hydroxy-5-methyl-cis,cis-muconate <=> 2-Oxo-5-methyl-cis-muconate (R05389, EC 5.3.2.6). Catalysed by 4-oxalocrotonate tautomerase: LQ771_06785.
Acetoacetyl-CoA <=> (R)-3-Hydroxybutanoyl-CoA. (R)-3-Hydroxybutanoyl-CoA + NADP+ <=> Acetoacetyl-CoA + NADPH + H+ (R01977, EC 1.1.1.36). Catalysed by acetoacetyl-CoA reductase: phbB (LQ771_10810).
Oxaloacetate + Acetyl-CoA <=> Citrate. Citrate + CoA <=> Acetyl-CoA + H2O + Oxaloacetate (R00351, EC 2.3.3.1, 2.3.3.5). Catalysed by citrate synthase: LQ771_01045; 2-methylcitrate synthase: prpC.
Isocitrate <=> Oxalosuccinate. Isocitrate + NADP+ <=> Oxalosuccinate + NADPH + H+ (R01899, EC 1.1.1.42). Catalysed by isocitrate dehydrogenase: LQ771_13985.
Oxalosuccinate <=> 2-Oxoglutarate. Oxalosuccinate <=> 2-Oxoglutarate + CO2 (R00268, EC 1.1.1.42). Catalysed by isocitrate dehydrogenase: LQ771_13985.
Glutaryl-CoA <=> Crotonoyl-CoA. Glutaryl-CoA + Electron-transferring flavoprotein <=> Crotonoyl-CoA + Reduced electron-transferring flavoprotein + CO2 (R02488, EC 1.3.8.6). Catalysed by glutaryl-CoA dehydrogenase: LQ771_04460.
L-Lysine <=> D-Lysine (R00460, EC 5.1.1.10). Catalysed by amino-acid racemase: LQ771_09250.
L-2-Aminoadipate 6-semialdehyde <=> L-2-Aminoadipate (R13037). Catalysed by L-aminoadipate-semialdehyde dehydrogenase: LQ771_06440.
Glycine <=> L-Serine. 5,10-Methylenetetrahydrofolate + Glycine + H2O <=> Tetrahydrofolate + L-Serine (R00945, EC 2.1.2.1). Catalysed by glycine hydroxymethyltransferase: LQ771_11660.
Hydroxypyruvate <=> D-Glycerate. D-Glycerate + NAD+ <=> Hydroxypyruvate + NADH + H+ (R01388, EC 1.1.1.81). Catalysed by glyoxylate/hydroxypyruvate/2-ketogluconate reductase: LQ771_05275.
2-Phospho-D-glycerate <=> Phosphoenolpyruvate. 2-Phospho-D-glycerate <=> Phosphoenolpyruvate + H2O (R00658, EC 4.2.1.11). Catalysed by enolase 1/2/3: eno (LQ771_06145).
trans-Cinnamate <=> cis-3-(3-Carboxyethenyl)-3,5-cyclohexadiene-1,2-diol. trans-Cinnamate + Oxygen + NADH + H+ <=> cis-3-(3-Carboxyethenyl)-3,5-cyclohexadiene-1,2-diol + NAD+ (R06783, EC 1.14.12.19). Catalysed by 3-phenylpropionate/trans-cinnamate dioxygenase ferredoxin reductase component: LQ771_13380; 3-phenylpropionate/trans-cinnamate dioxygenase ferredoxin component: LQ771_09905.
5-Carboxy-2-pentenoyl-CoA <=> (3S)-3-Hydroxyadipyl-CoA. 5-Carboxy-2-pentenoyl-CoA + H2O <=> (3S)-3-Hydroxyadipyl-CoA (R06942, EC 4.2.1.17). Catalysed by 3-hydroxyacyl-CoA dehydrogenase / enoyl-CoA hydratase / 3-hydroxybutyryl-CoA epimerase: LQ771_07990.
(3S)-3-Hydroxyadipyl-CoA <=> 3-Oxoadipyl-CoA. (3S)-3-Hydroxyadipyl-CoA + NAD+ <=> 3-Oxoadipyl-CoA + NADH + H+ (R06941, EC 1.1.1.35). Catalysed by 3-hydroxyacyl-CoA dehydrogenase / enoyl-CoA hydratase / 3-hydroxybutyryl-CoA epimerase: LQ771_07990.
3-Oxoadipyl-CoA <=> Succinyl-CoA. Succinyl-CoA + Acetyl-CoA <=> CoA + 3-Oxoadipyl-CoA (R00829, EC 2.3.1.16). Catalysed by acetyl-CoA acyltransferase: LQ771_07435.
Acetate <=> Acetyl phosphate. ATP + Acetate <=> ADP + Acetyl phosphate (R00315, EC 2.7.2.1). Catalysed by acetate kinase: LQ771_07270.
Acetate <=> Acetyl-CoA. ATP + Acetate + CoA <=> AMP + Diphosphate + Acetyl-CoA (R00235, EC 6.2.1.1). Catalysed by acetyl-CoA synthetase: acs (LQ771_14930).
10-Formyltetrahydrofolate <=> 5,10-Methenyltetrahydrofolate. 5,10-Methenyltetrahydrofolate + H2O <=> 10-Formyltetrahydrofolate + H+ (R01655, EC 3.5.4.9). Catalysed by methylenetetrahydrofolate dehydrogenase (NADP+) / methenyltetrahydrofolate cyclohydrolase: folD (LQ771_07380).
5,10-Methenyltetrahydrofolate <=> 5,10-Methylenetetrahydrofolate. 5,10-Methylenetetrahydrofolate + NADP+ <=> 5,10-Methenyltetrahydrofolate + NADPH (R01220, EC 1.5.1.5). Catalysed by methylenetetrahydrofolate dehydrogenase (NADP+) / methenyltetrahydrofolate cyclohydrolase: folD.
5,10-Methylenetetrahydrofolate <=> 5-Methyltetrahydrofolate. 5-Methyltetrahydrofolate + NAD+ <=> 5,10-Methylenetetrahydrofolate + NADH + H+ (R07168, EC 1.5.1.54). Catalysed by methylenetetrahydrofolate reductase (NADH): metF (LQ771_01395).
(2R)-3-Sulfolactate <=> 3-Sulfopyruvate. (2R)-3-Sulfolactate + NAD+ <=> 3-Sulfopyruvate + NADH + H+ (R07136, EC 1.1.1.37). Catalysed by malate dehydrogenase: LQ771_09510.
L-Aspartate <=> 4-Phospho-L-aspartate. ATP + L-Aspartate <=> ADP + 4-Phospho-L-aspartate (R00480, EC 2.7.2.4). Catalysed by bifunctional diaminopimelate decarboxylase / aspartate kinase: LQ771_02315.
4-Phospho-L-aspartate <=> L-Aspartate 4-semialdehyde. L-Aspartate 4-semialdehyde + Orthophosphate + NADP+ <=> 4-Phospho-L-aspartate + NADPH + H+ (R02291, EC 1.2.1.11). Catalysed by aspartate-semialdehyde dehydrogenase: LQ771_05280.
D-Fructose 6-phosphate <=> D-Fructose 1,6-bisphosphate. ATP + D-Fructose 6-phosphate <=> ADP + D-Fructose 1,6-bisphosphate (R00756, EC 2.7.1.11). Catalysed by ATP-dependent phosphofructokinase / diphosphate-dependent phosphofructokinase: LQ771_13050.
(S)-Malate <=> Pyruvate + CO2. (S)-Malate + NADP+ <=> Pyruvate + CO2 + NADPH + H+ (R00216, EC 1.1.1.40). Catalysed by malate dehydrogenase (oxaloacetate-decarboxylating)(NADP+): LQ771_00405.
Sulfate <=> Adenylyl sulfate. ATP + Sulfate <=> Diphosphate + Adenylyl sulfate (R00529, EC 2.7.7.4). Catalysed by bifunctional enzyme CysN/CysC: cysN (LQ771_01315), cysC (LQ771_09795); sulfate adenylyltransferase subunit 2: cysD (LQ771_01310), cysD (LQ771_09800); sulfate adenylyltransferase: sat (LQ771_08510).
Adenylyl sulfate <=> 3'-Phosphoadenylyl sulfate. ATP + Adenylyl sulfate <=> ADP + 3'-Phosphoadenylyl sulfate (R00509, EC 2.7.1.25). Catalysed by bifunctional enzyme CysN/CysC: cysN, cysC.
3-(Methylthio)propanoyl-CoA <=> 3-(Methylthio)acryloyl-CoA. 3-(Methylthio)propanoyl-CoA + Acceptor <=> 3-(Methylthio)acryloyl-CoA + Reduced acceptor (R11130, EC 1.3.99.41). Catalysed by 3-(methylsulfanyl)propanoyl-CoA dehydrogenase: LQ771_11725.
Thiosulfate <=> Tetrathionate. 2 Thiosulfate + 2 Ferricytochrome c <=> Tetrathionate + 2 Ferrocytochrome c (R00029, EC 1.8.2.2). Catalysed by thiosulfate dehydrogenase: LQ771_02815, LQ771_06905.
Acetaldehyde <=> Acetate. Acetaldehyde + NAD+ + H2O <=> Acetate + NADH + H+ (R00710, EC 1.2.1.3). Catalysed by aldehyde dehydrogenase (NAD+): LQ771_08375.
Glycolate <=> Glyoxylate. Glycolate + NADP+ <=> Glyoxylate + NADPH + H+ (R00465, EC 1.1.1.79). Catalysed by glyoxylate/hydroxypyruvate/2-ketogluconate reductase: LQ771_05275.
Glycolate <=> Glyoxylate. Glycolate + Oxygen <=> Glyoxylate + Hydrogen peroxide (R00475, EC 1.1.3.15). Catalysed by glycolate dehydrogenase iron-sulfur subunit: LQ771_00785.
Glycolate <=> Glyoxylate. Glycolate + Acceptor <=> Glyoxylate + Reduced acceptor (R00476, EC 1.1.99.14). Catalysed by glycolate dehydrogenase iron-sulfur subunit: LQ771_00785.
Succinate <=> Succinyl-CoA. Succinyl-CoA + Acetate <=> Acetyl-CoA + Succinate (R10343, EC 2.8.3.18). Catalysed by succinyl-CoA:acetate CoA-transferase: LQ771_07510.
Fumarate + Acetoacetate <=> 4-Fumarylacetoacetate. Acetoacetate + Fumarate <=> 4-Fumarylacetoacetate + H2O (R01364, EC 3.7.1.2). Catalysed by fumarylacetoacetate (FAA) hydrolase: LQ771_12395.
(S)-Malate <=> Glyoxylate. (S)-Malate + CoA <=> Acetyl-CoA + H2O + Glyoxylate (R00472, EC 2.3.3.9). Catalysed by malate synthase: aceB (LQ771_14040).
Pyruvate <=> Phosphoenolpyruvate. ATP + Pyruvate <=> ADP + Phosphoenolpyruvate (R00200, EC 2.7.1.40). Catalysed by pyruvate kinase: pyk (LQ771_12240).

This pathway is Microbial metabolism in diverse environments - Frateuria soli.
KEGG pathway fsg01120
Class: Pathway map
